Path2Models BMID000000140777: alpha-Linolenic acid metabolism
Organism: Mycobacterium bovis (strain ATCC BAA-935 / AF2122/97)
3 reactions and 1 gene.
The model assigns no subsystems; reactions are grouped by the KEGG pathway of their KEGG reaction, so a group may be only a fragment of its pathway. Arrows are two-way because the pipeline did not curate directions.

- CoA + OPC4-3-ketoacyl-CoA <=> acetyl-CoA(4-) + jasmonoyl-CoA in the intracellular. R07899 (EC 2.3.1.16), encoded by Mb2813c.
- CoA + OPC6-3-ketoacyl-CoA <=> acetyl-CoA(4-) + OPC4-CoA in the intracellular. R07895 (EC 2.3.1.16), encoded by Mb2813c.
- CoA + OPC8-3-ketoacyl-CoA <=> acetyl-CoA(4-) + OPC6-CoA in the intracellular. R07891 (EC 2.3.1.16), encoded by Mb2813c.